One subsystem of Enterobacter-Hormaechei (paromita98/RECONSTRUCTION-OF-GENOME-SCALE-METABOLIC-MODEL), a genome-scale metabolic model of Enterobacter hormaechei: 3 reactions.

- H2O + O2 + S → H+ + Sulfite in the cytosol. Sulfur:oxygen oxidoreductase (EC 1.13.11.18), no gene assigned.
- H2O + O2 + S-Sulfanylglutathione → 2 H+ + GSH + Sulfite in the cytosol. S-sulfanylglutathione:oxygen oxidoreductase (EC 1.13.11.18), no gene assigned. KEGG R08678; MetaNetX MNXR112193.
- H+ + GSH + S ⇌ S-Sulfanylglutathione in the cytosol. R08677 (EC 1.13.11.18), no gene assigned.

Subsystem: sulfide oxidation III (to sulfite)